AGORA2 Escherichia coli DEC9A: N-glycan degradation
Organism: Escherichia coli DEC9A
6 reactions and 6 genes.

- CMP-N-acetyl-beta-neuraminate(2-) + alpha-N-acetylneuraminosyl-(2->3)-beta-D-galactosyl-(1->4)-beta-D-glucosylceramide(1-) <=> CMP + GD3 + H+ in the cytosol. CMP-N-acetylneuraminate:alpha-N-acetylneuraminyl-2,3-beta-D-galactoside alpha-2,8-N-acetylneuraminyltransferase, encoded by BF03_RS22375 or WP_000347235.1.
- alpha-N-Acetylneuraminyl-2,3-beta-D-galactosyl-R + CMP-N-acetyl-beta-neuraminate(2-) <=> alpha-N-Acetylneuraminyl-2,8-alpha-N-acetylneuraminyl-2,3-beta-D- galactosyl-R + CMP + H+ in the cytosol. CMP-N-acetylneuraminate:alpha-N-acetylneuraminyl-2,3-beta-D-galactoside alpha-2,8-N-acetylneuraminyltransferase, encoded by BF03_RS22375 or WP_000347235.1.
- N-acetylneuraminate + GT1b <=> GQ1 + H2O in the cytosol. Acylneuraminyl hydrolase, encoded by WP_000871517.1.
- N-acetylneuraminate + D-galactosyl-N-acylsphingosine + H+ <=> N-Acetylneuraminyl-Galactosylceramide + H2O in the cytosol. Acylneuraminyl hydrolase, encoded by WP_000871517.1.
- ganglioside GM1 + H2O <=> N-Acetyl-D-galactosaminyl-1,4-beta-N-acetylneuraminyl-2,3-alpha-D- galactosyl-1,4-beta-D-glucosylceramide + D-Galactose in the cytosol. D-Galactosyl-N-acetyl-D-galactosaminyl-(N-acetylneuraminyl)-D- galactosyl-D-glucosylceramide galactohydrolase, encoded by BF03_RS22720.
- D-Galactosyl-1,4-beta-D-glucosyl-R + UDP-D-galactose(2-) <=> D-Galactosyl-1,3-beta-D-galactosyl-1,4-beta-D-glucosyl-R + H+ + UDP in the cytosol. UDP-alpha-D-galactose:D-galactosyl-(1->4)-beta-D-glucosyl-R 3-beta-galactosyltransferase, encoded by BF03_RS23885 or WP_000139659.1.

Genes: BF03_RS22375, WP_000347235.1, WP_000871517.1, BF03_RS22720, BF03_RS23885, WP_000139659.1